A KEGG organism pathway
Organism: Lysinibacillus sp. SGAir0095 (Prokaryotes > Bacteria > Bacilli > Lysinibacillus) (part 2 of 7)
Derived from the reference map by orthology, which does not show that the pathway is active here.

## Reaction sequence 7
(5) N-(5'-Phospho-D-1'-ribulosylformimino)-5-amino-1-(5''-phospho-D-ribosyl)-4-imidazolecarboxamide <=> D-erythro-1-(Imidazol-4-yl)glycerol 3-phosphate. N-(5'-Phospho-D-1'-ribulosylformimino)-5-amino-1-(5''-phospho-D-ribosyl)-4-imidazolecarboxamide + L-Glutamine <=> D-erythro-1-(Imidazol-4-yl)glycerol 3-phosphate + 1-(5'-Phosphoribosyl)-5-amino-4-imidazolecarboxamide + L-Glutamate (R04558, EC 4.3.2.10). Catalysed by imidazole glycerol-phosphate synthase subunit HisF: C1N55_16300; imidazole glycerol-phosphate synthase subunit HisH: hisH (C1N55_16305).
(6) D-erythro-1-(Imidazol-4-yl)glycerol 3-phosphate <=> 3-(Imidazol-4-yl)-2-oxopropyl phosphate. D-erythro-1-(Imidazol-4-yl)glycerol 3-phosphate <=> 3-(Imidazol-4-yl)-2-oxopropyl phosphate + H2O (R03457, EC 4.2.1.19). Catalysed by imidazoleglycerol-phosphate dehydratase: C1N55_16310.
(7) 3-(Imidazol-4-yl)-2-oxopropyl phosphate <=> L-Histidinol phosphate. L-Histidinol phosphate + 2-Oxoglutarate <=> 3-(Imidazol-4-yl)-2-oxopropyl phosphate + L-Glutamate (R03243, EC 2.6.1.9). Catalysed by histidinol-phosphate aminotransferase: C1N55_08290.
(8) L-Histidinol phosphate <=> L-Histidinol. L-Histidinol phosphate + H2O <=> L-Histidinol + Orthophosphate (R03013, EC 3.1.3.15). Catalysed by histidinol-phosphatase (PHP family): C1N55_14235.
(9) L-Histidinol <=> L-Histidinal. L-Histidinol + NAD+ <=> L-Histidinal + NADH + H+ (R03012, EC 1.1.1.23). Catalysed by histidinol dehydrogenase: hisD (C1N55_16315).
(10) L-Histidinal <=> L-Histidine. L-Histidinal + H2O + NAD+ <=> L-Histidine + NADH + H+ (R01163, EC 1.1.1.23). Catalysed by histidinol dehydrogenase: hisD.

## Reaction sequence 8
(1) L-Aspartate <=> 4-Phospho-L-aspartate. ATP + L-Aspartate <=> ADP + 4-Phospho-L-aspartate (R00480, EC 2.7.2.4). Catalysed by aspartate kinase: C1N55_08955, C1N55_13750.
(2) 4-Phospho-L-aspartate <=> L-Aspartate 4-semialdehyde. L-Aspartate 4-semialdehyde + Orthophosphate + NADP+ <=> 4-Phospho-L-aspartate + NADPH + H+ (R02291, EC 1.2.1.11). Catalysed by aspartate-semialdehyde dehydrogenase: C1N55_06520.
(3) L-Aspartate 4-semialdehyde <=> (2S,4S)-4-Hydroxy-2,3,4,5-tetrahydrodipicolinate. L-Aspartate 4-semialdehyde + Pyruvate <=> (2S,4S)-4-Hydroxy-2,3,4,5-tetrahydrodipicolinate + H2O (R10147, EC 4.3.3.7). Catalysed by 4-hydroxy-tetrahydrodipicolinate synthase: C1N55_06525, C1N55_10200, C1N55_17535.
(4) (2S,4S)-4-Hydroxy-2,3,4,5-tetrahydrodipicolinate <=> 2,3,4,5-Tetrahydrodipicolinate. 2,3,4,5-Tetrahydrodipicolinate + NAD+ + H2O <=> (2S,4S)-4-Hydroxy-2,3,4,5-tetrahydrodipicolinate + NADH + H+ (R04198, EC 1.17.1.8). Catalysed by 4-hydroxy-tetrahydrodipicolinate reductase: C1N55_08355. Alternatively: 2,3,4,5-Tetrahydrodipicolinate + NADP+ + H2O <=> (2S,4S)-4-Hydroxy-2,3,4,5-tetrahydrodipicolinate + NADPH + H+ (R04199, EC 1.17.1.8). Catalysed by 4-hydroxy-tetrahydrodipicolinate reductase: C1N55_08355.
(5) 2,3,4,5-Tetrahydrodipicolinate <=> N-Acetyl-L-2-amino-6-oxopimelate. 2,3,4,5-Tetrahydrodipicolinate + Acetyl-CoA + H2O <=> N-Acetyl-L-2-amino-6-oxopimelate + CoA (R04364, EC 2.3.1.89). Catalysed by tetrahydrodipicolinate N-acetyltransferase: dapD (C1N55_05380).
(6) N-Acetyl-L-2-amino-6-oxopimelate <=> N6-Acetyl-LL-2,6-diaminoheptanedioate. N6-Acetyl-LL-2,6-diaminoheptanedioate + 2-Oxoglutarate <=> N-Acetyl-L-2-amino-6-oxopimelate + L-Glutamate (R04467, EC 2.6.1.-). Catalysed by aminotransferase: C1N55_00105.
(7) N6-Acetyl-LL-2,6-diaminoheptanedioate <=> LL-2,6-Diaminoheptanedioate. N6-Acetyl-LL-2,6-diaminoheptanedioate + H2O <=> Acetate + LL-2,6-Diaminoheptanedioate (R02733, EC 3.5.1.47). Catalysed by N-acetyldiaminopimelate deacetylase: C1N55_05385.
(8) LL-2,6-Diaminoheptanedioate <=> meso-2,6-Diaminoheptanedioate (R02735, EC 5.1.1.7). Catalysed by diaminopimelate epimerase: dapF (C1N55_09575).
(9) meso-2,6-Diaminoheptanedioate <=> L-Lysine. meso-2,6-Diaminoheptanedioate <=> L-Lysine + CO2 (R00451, EC 4.1.1.20). Catalysed by diaminopimelate decarboxylase: lysA (C1N55_07805).

## Reaction sequence 9 (genes listed for only part of it)
(1) L-Aspartate <=> 4-Phospho-L-aspartate. Reaction R00480 (C1N55_08955, C1N55_13750), as in step 1 of reaction sequence 8.
(2) 4-Phospho-L-aspartate <=> L-Aspartate 4-semialdehyde. Reaction R02291 (C1N55_06520), as in step 2 of reaction sequence 8.
(3) L-Aspartate 4-semialdehyde <=> L-Homoserine. L-Homoserine + NAD+ <=> L-Aspartate 4-semialdehyde + NADH + H+ (R01773, EC 1.1.1.3). Catalysed by homoserine dehydrogenase: C1N55_01510, C1N55_10210. Alternatively: L-Homoserine + NADP+ <=> L-Aspartate 4-semialdehyde + NADPH + H+ (R01775, EC 1.1.1.3). Catalysed by homoserine dehydrogenase: C1N55_01510, C1N55_10210.
(4) L-Homoserine <=> O-Succinyl-L-homoserine. Succinyl-CoA + L-Homoserine <=> CoA + O-Succinyl-L-homoserine (R01777, EC 2.3.1.46). Catalysed by homoserine O-succinyltransferase/O-acetyltransferase: C1N55_10550.
(5) O-Succinyl-L-homoserine <=> L-Cystathionine. O-Succinyl-L-homoserine + L-Cysteine <=> L-Cystathionine + Succinate (R03260, EC 2.5.1.48). Catalysed by cystathionine gamma-synthase: C1N55_10750.
(6) From the product of step 3: L-Homoserine <=> O-Phospho-L-homoserine. ATP + L-Homoserine <=> ADP + O-Phospho-L-homoserine (R01771, EC 2.7.1.39). Catalysed by homoserine kinase: C1N55_18640.
(7) O-Phospho-L-homoserine <=> L-Cystathionine. Reaction R13363. No gene is listed for this step.
(8) L-Cystathionine <=> L-Homocysteine. L-Cystathionine + H2O <=> L-Homocysteine + Ammonia + Pyruvate (R01286, EC 4.4.1.13). Catalysed by cysteine-S-conjugate beta-lyase: C1N55_14850.
(9) L-Homocysteine <=> L-Methionine. 5-Methyltetrahydrofolate + L-Homocysteine <=> Tetrahydrofolate + L-Methionine (R00946, EC 2.1.1.13). Catalysed by 5-methyltetrahydrofolate--homocysteine methyltransferase: metH (C1N55_18095); methionine synthase / methylenetetrahydrofolate reductase (NADH): C1N55_18100. Alternatively: 5-Methyltetrahydropteroyltri-L-glutamate + L-Homocysteine <=> Tetrahydropteroyltri-L-glutamate + L-Methionine (R04405, EC 2.1.1.14). Catalysed by 5-methyltetrahydropteroyltriglutamate--homocysteine methyltransferase: metE (C1N55_19245).

## Reaction sequence 10 (genes listed for only part of it)
(1) Catechol <=> 2-Hydroxymuconate semialdehyde. Catechol + Oxygen <=> 2-Hydroxymuconate semialdehyde (R00816, EC 1.13.11.2). Catalysed by catechol 2,3-dioxygenase: C1N55_08145; catechol 2,3-dioxygenase: C1N55_16720.
(2) 2-Hydroxymuconate semialdehyde <=> 2-Hydroxymuconate. Reaction R02762. No gene is listed for this step.
(3) 2-Hydroxymuconate <=> gamma-Oxalocrotonate (R03966, EC 5.3.2.6). Catalysed by 4-oxalocrotonate tautomerase: C1N55_02720, C1N55_04055, C1N55_15220.
(4) gamma-Oxalocrotonate <=> 2-Hydroxy-2,4-pentadienoate. Reaction R02602. No gene is listed for this step.
Alternative to steps 2-4: 2-Hydroxymuconate semialdehyde <=> 2-Hydroxy-2,4-pentadienoate. 2-Hydroxy-2,4-pentadienoate + Formate <=> 2-Hydroxymuconate semialdehyde + H2O (R02604, EC 3.7.1.9). Catalysed by 2-hydroxymuconate-semialdehyde hydrolase: C1N55_08045, C1N55_08150.
(5) 2-Hydroxy-2,4-pentadienoate <=> 4-Hydroxy-2-oxopentanoate. 2-Hydroxy-2,4-pentadienoate + H2O <=> 4-Hydroxy-2-oxopentanoate (R02601, EC 4.2.1.80). Catalysed by 2-keto-4-pentenoate hydratase: C1N55_08065.
(6) 4-Hydroxy-2-oxopentanoate <=> Pyruvate + Acetaldehyde. Acetaldehyde + Pyruvate <=> 4-Hydroxy-2-oxopentanoate (R00750, EC 4.1.3.39). Catalysed by 4-hydroxy 2-oxovalerate aldolase: dmpG (C1N55_08075).
(7) Acetaldehyde <=> Acetyl-CoA. Acetaldehyde + CoA + NAD+ <=> Acetyl-CoA + NADH + H+ (R00228, EC 1.2.1.10). Catalysed by acetaldehyde/propanal dehydrogenase: C1N55_08070.
(8) New starting compound: 4-Methylcatechol <=> 2-Hydroxy-5-methyl-cis,cis-muconic semialdehyde. 4-Methylcatechol + Oxygen <=> 2-Hydroxy-5-methyl-cis,cis-muconic semialdehyde (R05295, EC 1.13.11.2). Catalysed by catechol 2,3-dioxygenase: C1N55_08145; catechol 2,3-dioxygenase: C1N55_16720.
(9) 2-Hydroxy-5-methyl-cis,cis-muconic semialdehyde <=> 2-Hydroxy-5-methyl-cis,cis-muconate. Reaction R05353. No gene is listed for this step.
(10) 2-Hydroxy-5-methyl-cis,cis-muconate <=> 2-Oxo-5-methyl-cis-muconate (R05389, EC 5.3.2.6). Catalysed by 4-oxalocrotonate tautomerase: C1N55_02720, C1N55_04055, C1N55_15220.
(11) 2-Oxo-5-methyl-cis-muconate <=> 2-Hydroxy-cis-hex-2,4-dienoate. Reaction R05374. No gene is listed for this step.
Alternative to steps 9-11: 2-Hydroxy-5-methyl-cis,cis-muconic semialdehyde <=> 2-Hydroxy-cis-hex-2,4-dienoate. 2-Hydroxy-5-methyl-cis,cis-muconic semialdehyde + H2O <=> Formate + 2-Hydroxy-cis-hex-2,4-dienoate (R05865, EC 3.7.1.9). Catalysed by 2-hydroxymuconate-semialdehyde hydrolase: C1N55_08045, C1N55_08150.
(12) 2-Hydroxy-cis-hex-2,4-dienoate <=> 4-Hydroxy-2-oxohexanoic acid. Reaction R05864. No gene is listed for this step.
(13) 4-Hydroxy-2-oxohexanoic acid <=> Pyruvate + Propanal. Reaction R05298. No gene is listed for this step.
(14) Propanal <=> Propanoyl-CoA. Propanal + NAD+ + CoA <=> Propanoyl-CoA + NADH + H+ (R09097, EC 1.2.1.87). Catalysed by acetaldehyde/propanal dehydrogenase: C1N55_08070.

## Reaction sequence 11
(1) GTP <=> 2,5-Diamino-6-(5-phospho-D-ribosylamino)pyrimidin-4(3H)-one. GTP + 4 H2O <=> Formate + 2,5-Diamino-6-(5-phospho-D-ribosylamino)pyrimidin-4(3H)-one + 2 Orthophosphate (R00425, EC 3.5.4.25). Catalysed by GTP cyclohydrolase II: C1N55_11500; 3,4-dihydroxy 2-butanone 4-phosphate synthase / GTP cyclohydrolase II: ribB (C1N55_17190).
(2) 2,5-Diamino-6-(5-phospho-D-ribosylamino)pyrimidin-4(3H)-one <=> 5-Amino-6-(5'-phosphoribosylamino)uracil. 2,5-Diamino-6-(5-phospho-D-ribosylamino)pyrimidin-4(3H)-one + H2O <=> 5-Amino-6-(5'-phosphoribosylamino)uracil + Ammonia (R03459, EC 3.5.4.26). Catalysed by diaminohydroxyphosphoribosylaminopyrimidine deaminase / 5-amino-6-(5-phosphoribosylamino)uracil reductase: ribD (C1N55_11495).
(3) 5-Amino-6-(5'-phosphoribosylamino)uracil <=> 5-Amino-6-(5'-phospho-D-ribitylamino)uracil. 5-Amino-6-(5'-phospho-D-ribitylamino)uracil + NADP+ <=> 5-Amino-6-(5'-phosphoribosylamino)uracil + NADPH + H+ (R03458, EC 1.1.1.193). Catalysed by diaminohydroxyphosphoribosylaminopyrimidine deaminase / 5-amino-6-(5-phosphoribosylamino)uracil reductase: ribD.
(4) 5-Amino-6-(5'-phospho-D-ribitylamino)uracil <=> 5-Amino-6-(1-D-ribitylamino)uracil. 5-Amino-6-(5'-phospho-D-ribitylamino)uracil + H2O <=> 5-Amino-6-(1-D-ribitylamino)uracil + Orthophosphate (R07280, EC 3.1.3.104). Catalysed by 5-amino-6-(5-phospho-D-ribitylamino)uracil phosphatase: C1N55_05065.
(5) New starting compound: D-Ribulose 5-phosphate <=> L-3,4-Dihydroxybutan-2-one 4-phosphate. D-Ribulose 5-phosphate <=> L-3,4-Dihydroxybutan-2-one 4-phosphate + Formate (R07281, EC 4.1.99.12). Catalysed by 3,4-dihydroxy 2-butanone 4-phosphate synthase: ribB.
(6) 5-Amino-6-(1-D-ribitylamino)uracil + L-3,4-Dihydroxybutan-2-one 4-phosphate <=> 6,7-Dimethyl-8-(D-ribityl)lumazine. 5-Amino-6-(1-D-ribitylamino)uracil + L-3,4-Dihydroxybutan-2-one 4-phosphate <=> 6,7-Dimethyl-8-(D-ribityl)lumazine + 2 H2O + Orthophosphate (R04457, EC 2.5.1.78). Catalysed by 6,7-dimethyl-8-ribityllumazine synthase: C1N55_17185.
(7) 6,7-Dimethyl-8-(D-ribityl)lumazine <=> Riboflavin. 2 6,7-Dimethyl-8-(D-ribityl)lumazine <=> Riboflavin + 5-Amino-6-(1-D-ribitylamino)uracil (R00066, EC 2.5.1.9). Catalysed by riboflavin synthase: C1N55_17195.
(8) Riboflavin <=> FMN. ATP + Riboflavin <=> ADP + FMN (R00549, EC 2.7.1.26). Catalysed by riboflavin kinase: C1N55_15060; riboflavin kinase / FMN adenylyltransferase: C1N55_06475, C1N55_08100.
(9) FMN <=> FAD. ATP + FMN <=> Diphosphate + FAD (R00161, EC 2.7.7.2). Catalysed by riboflavin kinase / FMN adenylyltransferase: C1N55_06475, C1N55_08100.

## Reaction sequence 12
(1) Oxaloacetate <=> Phosphoenolpyruvate. ATP + Oxaloacetate <=> ADP + Phosphoenolpyruvate + CO2 (R00341, EC 4.1.1.49). Catalysed by phosphoenolpyruvate carboxykinase (ATP): pckA (C1N55_14510).
(2) Phosphoenolpyruvate <=> 2-Phospho-D-glycerate. 2-Phospho-D-glycerate <=> Phosphoenolpyruvate + H2O (R00658, EC 4.2.1.11). Catalysed by enolase 1/2/3: C1N55_16205.
(3) 2-Phospho-D-glycerate <=> 3-Phospho-D-glycerate (R01518, EC 5.4.2.11, 5.4.2.12). Catalysed by 2,3-bisphosphoglycerate-dependent phosphoglycerate mutase: C1N55_02540, C1N55_02975; 2,3-bisphosphoglycerate-independent phosphoglycerate mutase: C1N55_16210.
(4) 3-Phospho-D-glycerate <=> 3-Phospho-D-glyceroyl phosphate. ATP + 3-Phospho-D-glycerate <=> ADP + 3-Phospho-D-glyceroyl phosphate (R01512, EC 2.7.2.3). Catalysed by phosphoglycerate kinase: pgk (C1N55_16220).
(5) 3-Phospho-D-glyceroyl phosphate <=> D-Glyceraldehyde 3-phosphate. D-Glyceraldehyde 3-phosphate + Orthophosphate + NAD+ <=> 3-Phospho-D-glyceroyl phosphate + NADH + H+ (R01061, EC 1.2.1.12, 1.2.1.59). Catalysed by glyceraldehyde 3-phosphate dehydrogenase (phosphorylating): gap (C1N55_16225); glyceraldehyde-3-phosphate dehydrogenase (NAD(P)+) (phosphorylating): C1N55_13970. Alternatively: D-Glyceraldehyde 3-phosphate + Orthophosphate + NADP+ <=> 3-Phospho-D-glyceroyl phosphate + NADPH + H+ (R01063, EC 1.2.1.59). Catalysed by glyceraldehyde-3-phosphate dehydrogenase (NAD(P)+) (phosphorylating): C1N55_13970.
(6) D-Glyceraldehyde 3-phosphate <=> Glycerone phosphate (R01015, EC 5.3.1.1). Catalysed by triosephosphate isomerase (TIM): C1N55_16215.
(7) Glycerone phosphate + D-Glyceraldehyde 3-phosphate <=> D-Fructose 1,6-bisphosphate. D-Fructose 1,6-bisphosphate <=> Glycerone phosphate + D-Glyceraldehyde 3-phosphate (R01068, EC 4.1.2.13). Catalysed by fructose-bisphosphate aldolase, class II: fba (C1N55_04180).
(8) D-Fructose 1,6-bisphosphate <=> D-Fructose 6-phosphate. D-Fructose 1,6-bisphosphate + H2O <=> D-Fructose 6-phosphate + Orthophosphate (R00762, EC 3.1.3.11). Catalysed by fructose-1,6-bisphosphatase II: glpX (C1N55_04195).

## Reaction sequence 13
(1) Chorismate <=> Isochorismate (R01717, EC 5.4.4.2). Catalysed by menaquinone-specific isochorismate synthase: C1N55_14570.
(2) Isochorismate <=> 2-Succinyl-5-enolpyruvyl-6-hydroxy-3-cyclohexene-1-carboxylate. Isochorismate + 2-Oxoglutarate <=> 2-Succinyl-5-enolpyruvyl-6-hydroxy-3-cyclohexene-1-carboxylate + CO2 (R08165, EC 2.2.1.9). Catalysed by 2-succinyl-5-enolpyruvyl-6-hydroxy-3-cyclohexene-1-carboxylate synthase: C1N55_14565.
(3) 2-Succinyl-5-enolpyruvyl-6-hydroxy-3-cyclohexene-1-carboxylate <=> (1R,6R)-6-Hydroxy-2-succinylcyclohexa-2,4-diene-1-carboxylate. 2-Succinyl-5-enolpyruvyl-6-hydroxy-3-cyclohexene-1-carboxylate <=> (1R,6R)-6-Hydroxy-2-succinylcyclohexa-2,4-diene-1-carboxylate + Pyruvate (R08166, EC 4.2.99.20). Catalysed by 2-succinyl-6-hydroxy-2,4-cyclohexadiene-1-carboxylate synthase: menH (C1N55_14560).
(4) (1R,6R)-6-Hydroxy-2-succinylcyclohexa-2,4-diene-1-carboxylate <=> 2-Succinylbenzoate. 2-Succinylbenzoate + H2O <=> (1R,6R)-6-Hydroxy-2-succinylcyclohexa-2,4-diene-1-carboxylate (R04031, EC 4.2.1.113). Catalysed by o-succinylbenzoate synthase: menC (C1N55_01000).
(5) 2-Succinylbenzoate <=> 2-Succinylbenzoyl-CoA. ATP + 2-Succinylbenzoate + CoA <=> AMP + Diphosphate + 2-Succinylbenzoyl-CoA (R04030, EC 6.2.1.26). Catalysed by o-succinylbenzoate---CoA ligase: menE (C1N55_14545).
(6) 2-Succinylbenzoyl-CoA <=> 1,4-Dihydroxy-2-naphthoyl-CoA. 2-Succinylbenzoyl-CoA <=> 1,4-Dihydroxy-2-naphthoyl-CoA + H2O (R07263, EC 4.1.3.36). Catalysed by naphthoate synthase: C1N55_14555.
(7) 1,4-Dihydroxy-2-naphthoyl-CoA <=> 1,4-Dihydroxy-2-naphthoate. 1,4-Dihydroxy-2-naphthoyl-CoA + H2O <=> 1,4-Dihydroxy-2-naphthoate + CoA (R07262, EC 3.1.2.28). Catalysed by 1,4-dihydroxy-2-naphthoyl-CoA hydrolase: C1N55_03370.
(8) 1,4-Dihydroxy-2-naphthoate + all-trans-Polyprenyl diphosphate <=> Demethylmenaquinol. all-trans-Polyprenyl diphosphate + 1,4-Dihydroxy-2-naphthoate <=> Demethylmenaquinol + Diphosphate + CO2 (R10757, EC 2.5.1.74). Catalysed by 1,4-dihydroxy-2-naphthoate polyprenyltransferase: C1N55_01625.
(9) Demethylmenaquinol <=> Menaquinol. Demethylmenaquinol + S-Adenosyl-L-methionine <=> Menaquinol + S-Adenosyl-L-homocysteine (R09736, EC 2.1.1.163). Catalysed by demethylmenaquinone methyltransferase / 2-methoxy-6-polyprenyl-1,4-benzoquinol methylase: C1N55_08250.

## Reaction sequence 14
(1) L-Glutamyl-tRNA(Glu) <=> (S)-4-Amino-5-oxopentanoate. L-Glutamyl-tRNA(Glu) + NADPH + H+ <=> (S)-4-Amino-5-oxopentanoate + tRNA(Glu) + NADP+ (R04109, EC 1.2.1.70). Catalysed by glutamyl-tRNA reductase: C1N55_13025.
(2) (S)-4-Amino-5-oxopentanoate <=> 5-Aminolevulinate. 5-Aminolevulinate <=> (S)-4-Amino-5-oxopentanoate (R02272, EC 5.4.3.8). Catalysed by glutamate-1-semialdehyde 2,1-aminomutase: hemL (C1N55_13000), C1N55_17085.
(3) 5-Aminolevulinate <=> Porphobilinogen. 2 5-Aminolevulinate <=> Porphobilinogen + 2 H2O (R00036, EC 4.2.1.24). Catalysed by porphobilinogen synthase: C1N55_13005.
(4) Porphobilinogen <=> Hydroxymethylbilane. 4 Porphobilinogen + H2O <=> Hydroxymethylbilane + 4 Ammonia (R00084, EC 2.5.1.61). Catalysed by hydroxymethylbilane synthase: C1N55_13015.
(5) Hydroxymethylbilane <=> Uroporphyrinogen III. Hydroxymethylbilane <=> Uroporphyrinogen III + H2O (R03165, EC 4.2.1.75). Catalysed by uroporphyrinogen-III synthase: C1N55_11210, C1N55_13010.
(6) Uroporphyrinogen III <=> Coproporphyrinogen III. Uroporphyrinogen III <=> Coproporphyrinogen III + 4 CO2 (R03197, EC 4.1.1.37). Catalysed by uroporphyrinogen decarboxylase: C1N55_16475.
(7) Coproporphyrinogen III <=> Coproporphyrin III. Coproporphyrinogen III + 3 Oxygen <=> Coproporphyrin III + 3 Hydrogen peroxide (R04178, EC 1.3.3.15). Catalysed by protoporphyrinogen/coproporphyrinogen III oxidase: C1N55_16465, hemG (C1N55_18105).
(8) Coproporphyrin III <=> Fe-coproporphyrin III. Fe-coproporphyrin III + 2 H+ <=> Coproporphyrin III + Fe2+ (R11329, EC 4.99.1.9). Catalysed by protoporphyrin/coproporphyrin ferrochelatase: hemH (C1N55_16470).
(9) Fe-coproporphyrin III <=> Heme. Fe-coproporphyrin III + 2 Hydrogen peroxide <=> Heme + 2 CO2 + 4 H2O (R11522, EC 1.3.98.5). Catalysed by hydrogen peroxide-dependent heme synthase: C1N55_04030.

## Reaction sequence 15
(1) ADP <=> dADP. dADP + Thioredoxin disulfide + H2O <=> Thioredoxin + ADP (R02017, EC 1.17.4.1). Catalysed by ribonucleoside-diphosphate reductase alpha chain: C1N55_19135; ribonucleoside-diphosphate reductase beta chain: nrdF (C1N55_19130).
(2) dADP <=> dATP. ATP + dADP <=> ADP + dATP (R01137, EC 2.7.4.6). Catalysed by nucleoside-diphosphate kinase: C1N55_08260.
(3) New starting compound: GDP <=> dGDP. dGDP + Thioredoxin disulfide + H2O <=> GDP + Thioredoxin (R02019, EC 1.17.4.1). Catalysed by ribonucleoside-diphosphate reductase alpha chain: C1N55_19135; ribonucleoside-diphosphate reductase beta chain: nrdF.
(4) dGDP <=> dGTP. ATP + dGDP <=> ADP + dGTP (R01857, EC 2.7.4.6). Catalysed by nucleoside-diphosphate kinase: C1N55_08260.
(5) New starting compound: CDP <=> dCDP. dCDP + Thioredoxin disulfide + H2O <=> Thioredoxin + CDP (R02024, EC 1.17.4.1). Catalysed by ribonucleoside-diphosphate reductase alpha chain: C1N55_19135; ribonucleoside-diphosphate reductase beta chain: nrdF.
(6) dCDP <=> dCTP. ATP + dCDP <=> ADP + dCTP (R02326, EC 2.7.4.6). Catalysed by nucleoside-diphosphate kinase: C1N55_08260.
(7) New starting compound: UDP <=> dUDP. dUDP + Thioredoxin disulfide + H2O <=> Thioredoxin + UDP (R02018, EC 1.17.4.1). Catalysed by ribonucleoside-diphosphate reductase alpha chain: C1N55_19135; ribonucleoside-diphosphate reductase beta chain: nrdF.
(8) dUDP <=> dUTP. ATP + dUDP <=> ADP + dUTP (R02331, EC 2.7.4.6). Catalysed by nucleoside-diphosphate kinase: C1N55_08260.

## Reaction sequence 16
(1) L-Glutamyl-tRNA(Glu) <=> (S)-4-Amino-5-oxopentanoate. Reaction R04109 (C1N55_13025), as in step 1 of reaction sequence 14.
(2) (S)-4-Amino-5-oxopentanoate <=> 5-Aminolevulinate. Reaction R02272 (hemL, C1N55_17085), as in step 2 of reaction sequence 14.
(3) 5-Aminolevulinate <=> Porphobilinogen. Reaction R00036 (C1N55_13005), as in step 3 of reaction sequence 14.
(4) Porphobilinogen <=> Hydroxymethylbilane. Reaction R00084 (C1N55_13015), as in step 4 of reaction sequence 14.
(5) Hydroxymethylbilane <=> Uroporphyrinogen III. Reaction R03165 (C1N55_11210, C1N55_13010), as in step 5 of reaction sequence 14.
(6) Uroporphyrinogen III <=> Precorrin 2. 2 S-Adenosyl-L-methionine + Uroporphyrinogen III <=> 2 S-Adenosyl-L-homocysteine + Precorrin 2 (R03194, EC 2.1.1.107). Catalysed by uroporphyrin-III C-methyltransferase: cobA (C1N55_11190), cobA (C1N55_14445).
(7) Precorrin 2 <=> Sirohydrochlorin. Precorrin 2 + NAD+ <=> Sirohydrochlorin + NADH + H+ (R03947, EC 1.3.1.76). Catalysed by precorrin-2 dehydrogenase: C1N55_14420.
(8) Sirohydrochlorin <=> Siroheme. Siroheme + 2 H+ <=> Fe2+ + Sirohydrochlorin (R02864, EC 4.99.1.4). Catalysed by sirohydrochlorin ferrochelatase: C1N55_14440.

## Reaction sequence 17
(1) GTP <=> Formamidopyrimidine nucleoside triphosphate. Reaction R00428 (folE), as in step 1 of reaction sequence 4.
(2) Formamidopyrimidine nucleoside triphosphate <=> 2,5-Diaminopyrimidine nucleoside triphosphate. Reaction R05046 (folE), as in step 2 of reaction sequence 4.
(3) 2,5-Diaminopyrimidine nucleoside triphosphate <=> 2,5-Diamino-6-(5'-triphosphoryl-3',4'-trihydroxy-2'-oxopentyl)-amino-4-oxopyrimidine. Reaction R05048 (folE), as in step 3 of reaction sequence 4.
(4) 2,5-Diamino-6-(5'-triphosphoryl-3',4'-trihydroxy-2'-oxopentyl)-amino-4-oxopyrimidine <=> 7,8-Dihydroneopterin 3'-triphosphate. Reaction R04639 (folE), as in step 4 of reaction sequence 4.
(5) 7,8-Dihydroneopterin 3'-triphosphate <=> 6-Carboxy-5,6,7,8-tetrahydropterin. 7,8-Dihydroneopterin 3'-triphosphate + H2O <=> 6-Carboxy-5,6,7,8-tetrahydropterin + Acetaldehyde + Triphosphate (R09959, EC 4.1.2.50). Catalysed by 6-pyruvoyltetrahydropterin/6-carboxytetrahydropterin synthase: queD (C1N55_09090).
(6) 6-Carboxy-5,6,7,8-tetrahydropterin <=> 7-Carboxy-7-carbaguanine. 6-Carboxy-5,6,7,8-tetrahydropterin <=> 7-Carboxy-7-carbaguanine + Ammonia (R10002, EC 4.3.99.3). Catalysed by 7-carboxy-7-deazaguanine synthase: queE (C1N55_09095).
(7) 7-Carboxy-7-carbaguanine <=> 7-Cyano-7-carbaguanine. 2 ATP + Ammonia + 7-Carboxy-7-carbaguanine <=> 2 AMP + 2 Diphosphate + 7-Cyano-7-carbaguanine (R09978, EC 6.3.4.20). Catalysed by 7-cyano-7-deazaguanine synthase: queC (C1N55_09085).
(8) 7-Cyano-7-carbaguanine <=> 7-Aminomethyl-7-carbaguanine. 7-Aminomethyl-7-carbaguanine + 2 NADP+ <=> 7-Cyano-7-carbaguanine + 2 NADPH + 2 H+ (R07605, EC 1.7.1.13). Catalysed by 7-cyano-7-deazaguanine reductase: C1N55_09080.

## Reaction sequence 18
(1) Phosphoenolpyruvate + D-Erythrose 4-phosphate <=> 2-Dehydro-3-deoxy-D-arabino-heptonate 7-phosphate. Phosphoenolpyruvate + D-Erythrose 4-phosphate + H2O <=> 2-Dehydro-3-deoxy-D-arabino-heptonate 7-phosphate + Orthophosphate (R01826, EC 2.5.1.54). Catalysed by 3-deoxy-7-phosphoheptulonate synthase / chorismate mutase: C1N55_14310.
(2) 2-Dehydro-3-deoxy-D-arabino-heptonate 7-phosphate <=> 3-Dehydroquinate. 2-Dehydro-3-deoxy-D-arabino-heptonate 7-phosphate <=> 3-Dehydroquinate + Orthophosphate (R03083, EC 4.2.3.4). Catalysed by 3-dehydroquinate synthase: C1N55_08280.
(3) 3-Dehydroquinate <=> 3-Dehydroshikimate. 3-Dehydroquinate <=> 3-Dehydroshikimate + H2O (R03084, EC 4.2.1.10). Catalysed by 3-dehydroquinate dehydratase II: aroQ (C1N55_11890).
(4) 3-Dehydroshikimate <=> Shikimate. Shikimate + NADP+ <=> 3-Dehydroshikimate + NADPH + H+ (R02413, EC 1.1.1.25). Catalysed by shikimate dehydrogenase: aroE (C1N55_12580).
(5) Shikimate <=> Shikimate 3-phosphate. ATP + Shikimate <=> ADP + Shikimate 3-phosphate (R02412, EC 2.7.1.71). Catalysed by shikimate kinase: C1N55_11940.
(6) Shikimate 3-phosphate <=> 5-O-(1-Carboxyvinyl)-3-phosphoshikimate. Phosphoenolpyruvate + Shikimate 3-phosphate <=> Orthophosphate + 5-O-(1-Carboxyvinyl)-3-phosphoshikimate (R03460, EC 2.5.1.19). Catalysed by 3-phosphoshikimate 1-carboxyvinyltransferase: aroA (C1N55_08300).
(7) 5-O-(1-Carboxyvinyl)-3-phosphoshikimate <=> Chorismate. 5-O-(1-Carboxyvinyl)-3-phosphoshikimate <=> Chorismate + Orthophosphate (R01714, EC 4.2.3.5). Catalysed by chorismate synthase: C1N55_08275.

## Reaction sequence 19
(1) D-Fructose 6-phosphate <=> D-Glucosamine 6-phosphate. L-Glutamine + D-Fructose 6-phosphate <=> L-Glutamate + D-Glucosamine 6-phosphate (R00768, EC 2.6.1.16). Catalysed by glutamine---fructose-6-phosphate transaminase (isomerizing): glmS (C1N55_19290).
(2) D-Glucosamine 6-phosphate <=> alpha-D-Glucosamine 1-phosphate. alpha-D-Glucosamine 1-phosphate <=> D-Glucosamine 6-phosphate (R02060, EC 5.4.2.10). Catalysed by phosphoglucosamine mutase: C1N55_19300.
(3) alpha-D-Glucosamine 1-phosphate <=> N-Acetyl-alpha-D-glucosamine 1-phosphate. Acetyl-CoA + alpha-D-Glucosamine 1-phosphate <=> CoA + N-Acetyl-alpha-D-glucosamine 1-phosphate (R05332, EC 2.3.1.157). Catalysed by bifunctional UDP-N-acetylglucosamine pyrophosphorylase / glucosamine-1-phosphate N-acetyltransferase: glmU (C1N55_00405).
(4) N-Acetyl-alpha-D-glucosamine 1-phosphate <=> UDP-N-acetyl-alpha-D-glucosamine. UTP + N-Acetyl-alpha-D-glucosamine 1-phosphate <=> Diphosphate + UDP-N-acetyl-alpha-D-glucosamine (R00416, EC 2.7.7.23). Catalysed by bifunctional UDP-N-acetylglucosamine pyrophosphorylase / glucosamine-1-phosphate N-acetyltransferase: glmU.
(5) UDP-N-acetyl-alpha-D-glucosamine <=> UDP-N-acetyl-3-(1-carboxyvinyl)-D-glucosamine. Phosphoenolpyruvate + UDP-N-acetyl-alpha-D-glucosamine <=> UDP-N-acetyl-3-(1-carboxyvinyl)-D-glucosamine + Orthophosphate (R00660, EC 2.5.1.7). Catalysed by UDP-N-acetylglucosamine 1-carboxyvinyltransferase: C1N55_04190, murA (C1N55_04325).
(6) UDP-N-acetyl-3-(1-carboxyvinyl)-D-glucosamine <=> UDP-N-acetylmuramate. UDP-N-acetylmuramate + NAD+ <=> UDP-N-acetyl-3-(1-carboxyvinyl)-D-glucosamine + NADH + H+ (R03191, EC 1.3.1.98). Catalysed by UDP-N-acetylmuramate dehydrogenase: murB (C1N55_18590). Alternatively: UDP-N-acetylmuramate + NADP+ <=> UDP-N-acetyl-3-(1-carboxyvinyl)-D-glucosamine + NADPH + H+ (R03192, EC 1.3.1.98). Catalysed by UDP-N-acetylmuramate dehydrogenase: murB.

## Reaction sequence 20
(1) Chorismate <=> Anthranilate. Chorismate + Ammonia <=> Anthranilate + Pyruvate + H2O (R00985, EC 4.1.3.27). Catalysed by anthranilate synthase component I: C1N55_12065; anthranilate synthase component II: C1N55_12060. Alternatively: Chorismate + L-Glutamine <=> Anthranilate + Pyruvate + L-Glutamate (R00986, EC 4.1.3.27). Catalysed by anthranilate synthase component I: C1N55_12065; anthranilate synthase component II: C1N55_12060.
(2) Anthranilate <=> N-(5-Phospho-D-ribosyl)anthranilate. N-(5-Phospho-D-ribosyl)anthranilate + Diphosphate <=> Anthranilate + 5-Phospho-alpha-D-ribose 1-diphosphate (R01073, EC 2.4.2.18). Catalysed by anthranilate phosphoribosyltransferase: trpD (C1N55_03935).
(3) N-(5-Phospho-D-ribosyl)anthranilate <=> 1-(2-Carboxyphenylamino)-1-deoxy-D-ribulose 5-phosphate (R03509, EC 5.3.1.24). Catalysed by phosphoribosylanthranilate isomerase: C1N55_03925.
(4) 1-(2-Carboxyphenylamino)-1-deoxy-D-ribulose 5-phosphate <=> Indoleglycerol phosphate. 1-(2-Carboxyphenylamino)-1-deoxy-D-ribulose 5-phosphate <=> Indoleglycerol phosphate + CO2 + H2O (R03508, EC 4.1.1.48). Catalysed by indole-3-glycerol phosphate synthase: C1N55_03930.
(5) Indoleglycerol phosphate <=> L-Tryptophan. L-Serine + Indoleglycerol phosphate <=> L-Tryptophan + D-Glyceraldehyde 3-phosphate + H2O (R02722, EC 4.2.1.20). Catalysed by tryptophan synthase alpha chain: C1N55_03915; tryptophan synthase beta chain: trpB (C1N55_03920).

## Reaction sequence 21
(1) Acetyl-CoA + Oxaloacetate <=> Citrate. Reaction R00351 (C1N55_14075), as in step 1 of reaction sequence 3.
(2) Citrate <=> cis-Aconitate. Reaction R01325 (acnA), as in step 2 of reaction sequence 3.
(3) cis-Aconitate <=> Isocitrate. Reaction R01900 (acnA), as in step 2 of reaction sequence 3.
(4) Isocitrate <=> Glyoxylate. Isocitrate <=> Succinate + Glyoxylate (R00479, EC 4.1.3.1). Catalysed by isocitrate/methylisocitrate lyase: C1N55_00645.
(5) Acetyl-CoA + Glyoxylate <=> (S)-Malate. (S)-Malate + CoA <=> Acetyl-CoA + H2O + Glyoxylate (R00472, EC 2.3.3.9). Catalysed by malate synthase: C1N55_00650.
(6) (S)-Malate <=> Oxaloacetate. Reaction R00342 (mdh), as in step 10 of reaction sequence 3.

## Reaction sequence 22
(1) L-Glutamate <=> N-Acetyl-L-glutamate. Acetyl-CoA + L-Glutamate <=> CoA + N-Acetyl-L-glutamate (R00259, EC 2.3.1.1). Catalysed by glutamate N-acetyltransferase / amino-acid N-acetyltransferase: C1N55_14275.
(2) N-Acetyl-L-glutamate <=> N-Acetyl-L-glutamate 5-phosphate. ATP + N-Acetyl-L-glutamate <=> ADP + N-Acetyl-L-glutamate 5-phosphate (R02649, EC 2.7.2.8). Catalysed by acetylglutamate kinase: argB (C1N55_14270).
(3) N-Acetyl-L-glutamate 5-phosphate <=> N-Acetyl-L-glutamate 5-semialdehyde. N-Acetyl-L-glutamate 5-semialdehyde + Orthophosphate + NADP+ <=> N-Acetyl-L-glutamate 5-phosphate + NADPH + H+ (R03443, EC 1.2.1.38). Catalysed by N-acetyl-gamma-glutamyl-phosphate reductase: C1N55_14280.
(4) N-Acetyl-L-glutamate 5-semialdehyde <=> N-Acetylornithine. N-Acetylornithine + 2-Oxoglutarate <=> N-Acetyl-L-glutamate 5-semialdehyde + L-Glutamate (R02283, EC 2.6.1.11). Catalysed by acetylornithine/N-succinyldiaminopimelate aminotransferase: C1N55_14265.
(5) N-Acetylornithine <=> L-Ornithine. N-Acetylornithine + L-Glutamate <=> L-Ornithine + N-Acetyl-L-glutamate (R02282, EC 2.3.1.35). Catalysed by glutamate N-acetyltransferase / amino-acid N-acetyltransferase: C1N55_14275.

## Reaction sequence 23
(1) IMP <=> Xanthosine 5'-phosphate. IMP + NAD+ + H2O <=> Xanthosine 5'-phosphate + NADH + H+ (R01130, EC 1.1.1.205). Catalysed by IMP dehydrogenase: C1N55_00065.
(2) Xanthosine 5'-phosphate <=> GMP. ATP + Xanthosine 5'-phosphate + Ammonia <=> AMP + Diphosphate + GMP (R01230, EC 6.3.5.2). Catalysed by GMP synthase (glutamine-hydrolysing): C1N55_18030. Alternatively: ATP + Xanthosine 5'-phosphate + L-Glutamine + H2O <=> AMP + Diphosphate + GMP + L-Glutamate (R01231, EC 6.3.5.2). Catalysed by GMP synthase (glutamine-hydrolysing): C1N55_18030.

This pathway is Metabolic pathways - Lysinibacillus sp. SGAir0095.
KEGG pathway lyg01100
